iPfu, Genome-scale metabolic model of Pyrococcus furiosus Strain DSM 3638 (zhanglab/GEM-iPfu): "Cysteine Metabolism"
Organism: an organism or community that the file does not name
4 reactions and 3 genes.

- ATP + Adenosine 5'-phosphosulfate <-> ADP + 3'-Phosphoadenylyl sulfate in the cytosol. ATP:adenylylsulfate 3-phosphotransferase (EC 2.7.1.25), encoded by PF1145.
- 3'-Phosphoadenylyl sulfate + Reduced thioredoxin <-> Adenosine 3',5'-bisphosphate + Sulfite + Oxidized thioredoxin in the cytosol. adenosine 3,5-bisphosphate,sulfite:oxidized-thioredoxin oxidoreductase (3-phosphoadenosine-5-phosphosulfate -forming) (EC 1.8.4.8), encoded by PF1952.
- ATP + L-Cysteine (Cys-L) + tRNA(Cys) <-> Diphosphate + AMP + L-Cysteinyl-tRNA(Cys) in the cytosol. L-Cysteine:tRNA(Cys) ligase (AMP-forming) (EC 6.1.1.16), encoded by PF1024.
- Coenzyme A (CoA) + 2 Oxidized ferredoxin (2[4Fe-4S]) (Fdox) + Mercaptopyruvate <-> CO2 + 2 Proton (H+) + 2 Reduced ferredoxin (2[4Fe-4S]) (Fdred) + Thioglycolyl-CoA in the cytosol. 3-Mercaptopyruvate ferredoxin oxidoreductase, no gene assigned. PMID 24163338.